SRR9275132.asm1 (Gibbons-Lab/2021_microbiome_course_data): Purine metabolism (De novo)
Organism: an organism or community that the file does not name
3 reactions and 4 genes.
The model file names no subsystems; reactions are grouped by the subsystem or pathway that their identifiers have in BiGG, VMH, KEGG or MetaCyc, so a group may be only a fragment of its pathway.

reaction | equation | compartment | EC | gene rule | PMID
PPRGL: Phosphoribosylamine---glycine ligase | ATP + Glycine + 5-Phospho-beta-D-ribosylamine <=> ADP + N1-(5-Phospho-D-ribosyl)glycinamide + H+ + Phosphate | cytosol | 6.3.4.13 | k141_197_10 | -
PRFGCL: Phosphoribosylformylglycinamidine cyclo-ligase | ATP + 2-(Formamido)-N1-(5-phospho-D-ribosyl)acetamidine => ADP + 5-amino-1-(5-phospho-D-ribosyl)imidazole + Phosphate + H+ | cytosol | 6.3.3.1 | k141_927_4 | -
AIRC1: Phosphoribosylaminoimidazole carboxylase  ATP dependent | 5-amino-1-(5-phospho-D-ribosyl)imidazole + ATP + CO2 + H2O => 5-amino-1-(5-phospho-D-ribosyl)imidazole-4-carboxylate + ADP + 2 H+ + Phosphate | cytosol | - | k141_629_1 and k141_73_1 | -